One subsystem of SRR9205578.asm1 (Gibbons-Lab/2021_microbiome_course_data), a genome-scale metabolic model of an organism or community that the file does not name: 6 reactions and 5 genes.
The model file names no subsystems; reactions are grouped by the subsystem or pathway that their identifiers have in BiGG, VMH, KEGG or MetaCyc, so a group may be only a fragment of its pathway.

1. Acetolactate synthase, EC 2.2.1.6
   H+ + Pyruvate + Thiamine diphosphate -> CO2 + Hydroxy ethyl Thiamin diphosphate  (cytosol)
   Genes: k141_17_96
   MetaNetX MNXR95272

2. Glyceraldehyde-3-phosphate dehydrogenase (NADP)
   3-Phospho-D-glyceroyl phosphate + NADPH + H+ -> Glyceraldehyde 3-phosphate + NADP+ + Phosphate  (cytosol)
   Genes: k141_14_4

3. Isocitrate:NADP+ oxidoreductase (decarboxylating)
   Isocitrate + NADP+ <-> H+ + NADPH + Oxalosuccinate  (cytosol)
   Genes: k141_12_270

4. Oxalosuccinate carboxy-lyase (2-oxoglutarate-forming)
   H+ + Oxalosuccinate -> 2-Oxoglutarate + CO2  (cytosol)
   Genes: k141_12_270

5. Phosphofructokinase (s7p)
   ATP + Sedoheptulose 7-phosphate -> ADP + Sedoheptulose 1,7-bisphosphate + H+  (cytosol)
   Genes: k141_43_32

6. Succinate dehydrogenase dehydrogenase (menaquinone 8 as acceptor)
   FAD + 2 H+ + Menaquinone 7 + Succinate -> FADH2 + Fumarate + Menaquinol 7  (cytosol)
   Genes: k141_5_67

Subsystem: Energy Production and Conversion